# Cardiolipin Biosynthesis CL(22:5(7Z,10Z,13Z,16Z,19Z)/20:2(11Z,14Z)/22:5(7Z,10Z,13Z,16Z,19Z)/20:5(5Z,8Z,11Z,14Z,17Z)) (SMP0330902)

Organism: Mus musculus
Category: Metabolite Pathway / Metabolic

## Summary
Cardiolipin (CL) is an important component of the inner mitochondrial membrane where it constitutes about 20% of the total lipid composition. It is essential for the optimal function of numerous enzymes that are involved in mitochondrial energy metabolism (Wikipedia). Cardiolipin biosynthesis occurs mainly in the mitochondria, but there also exists an alternative synthesis route for CDP-diacylglycerol that takes place in the endoplasmic reticulum. This second route may supplement this pathway. All membrane-localized enzymes are coloured dark green in the image. First, dihydroxyacetone phosphate (or glycerone phosphate) from glycolysis is used by the cytosolic enzyme glycerol-3-phosphate dehydrogenase [NAD(+)] to synthesize sn-glycerol 3-phosphate. Second, the mitochondrial outer membrane enzyme glycerol-3-phosphate acyltransferase esterifies an acyl-group to the sn-1 position of sn-glycerol 3-phosphate to form 1-acyl-sn-glycerol 3-phosphate (lysophosphatidic acid or LPA). Third, the enzyme 1-acyl-sn-glycerol-3-phosphate acyltransferase converts LPA into phosphatidic acid (PA or 1,2-diacyl-sn-glycerol 3-phosphate) by esterifying an acyl-group to the sn-2 position of the glycerol backbone. PA is then transferred to the inner mitochondrial membrane to continue cardiolipin synthesis. Fourth, magnesium-dependent phosphatidate cytidylyltransferase catalyzes the conversion of PA into CDP-diacylglycerol. Fifth, CDP-diacylglycerol--glycerol-3-phosphate 3-phosphatidyltransferase synthesizes phosphatidylglycerophosphate (PGP). Sixth, phosphatidylglycerophosphatase and protein-tyrosine phosphatase dephosphorylates PGP to form phosphatidylglycerol (PG). Last, cardiolipin synthase catalyzes the synthesis of cardiolipin by transferring a phosphatidyl group from a second CDP-diacylglycerol to PG. It requires a divalent metal cation cofactor.

## References
PMID 3027100, PMID 3755721, PMID 3015943, PMID 1721057, PMID 16682971, PMID 16141072